Nucleotide metabolism in Homo sapiens
Subsystem of Recon4_OVCA (SysBioChalmers/EnzymeConstrained_humanModels), a genome-scale metabolic model of Homo sapiens. It holds 111 reactions and 147 genes.

- dUDP + H2O => dUMP + Pi in the cytosol. HMR_3965 (EC 3.6.1.23), encoded by DUT.
- ADP + dUDP <=> ATP + dUMP in the cytosol. HMR_3968 (EC 2.7.4.9), encoded by DTYMK.
- ATP + H2O => AMP + PPi in the mitochondria. Nucleoside-Triphosphate Diphosphatase (EC 3.6.1.19), encoded by ITPA.
- CDP + GDP <=> CMP + GTP in the cytosol. HMR_3967 (EC 2.7.4.14), encoded by CMPK1.
- ADP + H2O => AMP + Pi in the extracellular. HMR_3999 (EC 3.6.1.5), encoded by ENTPD1 or ENTPD3 or ENTPD8.
- ADP + CDP <=> ATP + CMP in the cytosol. HMR_4024 (EC 2.7.4.14, 2.7.4.25), encoded by CMPK1.
- ADP + CDP <=> ATP + CMP in the mitochondria. HMR_4026 (EC 2.7.4.14), encoded by CMPK2.
- ATP + thymidine => ADP + dTMP in the cytosol. HMR_4054 (EC 2.7.1.21), encoded by TK1.
- H2O + UTP => Pi + UDP in the extracellular. HMR_4061 (EC 3.6.1.39, 3.6.1.5), encoded by ENTPD1 or ENTPD3 or ENTPD8.
- GTP + H2O => GDP + Pi in the extracellular. HMR_4136 (EC 3.6.5.1, 3.6.5.2, 3.6.5.3, 3.6.5.4, 3.6.5.5, 3.6.5.6), encoded by ENTPD2 or DNM2 or DNM1L or EEF1A2 or DNM1 or ENTPD1 or EFL1 or EEF1A1 or GFM2 or EEF2 or ENTPD3 or GFM1 or CANT1 or TUFM or ENTPD5 or ENTPD8 or ENTPD4 or ENTPD6 or DNM3.
- ATP + cytidine => ADP + CMP in the cytosol. HMR_4180 (EC 2.7.1.48), encoded by UCK1 or UCK2 or UCKL1.
- ATP + sulfate => adenylyl sulfate + PPi in the cytosol. HMR_4185 (EC 2.7.7.4), encoded by PAPSS1 or PAPSS2.
- adenylyl sulfate + ATP => ADP + PAPS in the cytosol. HMR_4186 (EC 2.7.1.25), encoded by PAPSS1 or PAPSS2.
- H2O + IDP => IMP + Pi in the extracellular. HMR_4342 (EC 3.6.1.5, 3.6.1.6), encoded by ENTPD2 or ENTPD1 or ENTPD3 or CANT1 or ENTPD5 or ENTPD8 or ENTPD4 or ENTPD6.
- ATP + thymidine => ADP + dTMP in the mitochondria. HMR_4483 (EC 2.7.1.21), encoded by TK2.
- dCDP + H2O => dCMP + Pi in the cytosol. HMR_4516 (EC 3.6.1.12), encoded by DCTPP1.
- dCMP + H2O => dUMP + NH3 in the cytosol. HMR_4507 (EC 3.5.4.12), encoded by DCTD.
- dCDP + dGDP <=> dCMP + dGTP in the cytosol. HMR_8450 (EC 2.7.4.14), encoded by CMPK1.
- 2 dCDP <=> dCMP + dCTP in the cytosol. HMR_8452 (EC 2.7.4.14), encoded by CMPK1.
- dADP + dCDP <=> dATP + dCMP in the cytosol. HMR_8454 (EC 2.7.4.14), encoded by CMPK1.
- 0.3 dATP + 0.2 dCTP + 0.2 dGTP + 0.3 dTTP => DNA + PPi in the cytosol. HMR_7160 (EC 2.7.7.7), encoded by REV3L or POLA2 or POLQ or POLD1 or POLB or POLD3 or POLE2 or POLI or POLA1 or POLD2 or RFC5 or TENT4A or POLE4 or POLK or POLM or POLN or MYBBP1A or POLG or POLE3 or POLL or POLH or POLD4 or POLE or POLG2.
- DNA + H2O => 0.3 dAMP + 0.2 dCMP + 0.2 dGMP + 0.3 dTMP in the cytosol. HMR_7163 (EC 3.1.11.2), encoded by RAD1 or RAD9A or TREX2.
- 2 dADP <=> dAMP + dATP in the cytosol. HMR_7802 (EC 2.7.4.3), encoded by AK5.
- dADP + UDP <=> dATP + UMP in the cytosol. HMR_7869 (EC 2.7.4.14), encoded by CMPK1.
- CDP + dADP <=> CMP + dATP in the cytosol. HMR_8469 (EC 2.7.4.14), encoded by CMPK1.
- CDP + UDP <=> CTP + UMP in the cytosol. HMR_7863 (EC 2.7.4.14), encoded by CMPK1.
- 0.18 ATP + 0.3 CTP + 0.34 GTP + 0.18 UTP => PPi + RNA in the cytosol. HMR_7161 (EC 2.7.7.6, 2.7.7.19, 2.7.7.52), encoded by POLR2J or POLR3B or RIPOR1 or POLR2B or POLR3E or POLR1H or POLR1A or TUT7 or PAPOLA or POLR2E or POLRMT or POLR2C or POLR2I or MTPAP or POLR3G or PAPOLG or POLR3GL or POLR1B or POLR3F or TUT4 or POLR1E or POLR2D or POLR2K or POLR3A or TUT1 or POLR3K or POLR2H or TENT2 or POLR2G or POLR3D or POLR1C or REG3A or POLR2L or NQO1 or ENSG00000181222 or POLR3C or ENSG00000186184 or PAPOLB.
- H2O + RNA => 0.18 AMP + 0.3 CMP + 0.34 GMP + 0.18 UMP in the cytosol. HMR_7164 (EC 3.1.11.2), encoded by RAD1 or RAD9A or TREX2.
- 2 UDP <=> UMP + UTP in the cytosol. HMR_7865 (EC 2.7.4.14), encoded by CMPK1.
- GDP + UDP <=> GTP + UMP in the cytosol. HMR_7867 (EC 2.7.4.14), encoded by CMPK1.
- dCDP + UDP <=> dCTP + UMP in the cytosol. HMR_7871 (EC 2.7.4.14), encoded by CMPK1.
- CDP + dCDP <=> CMP + dCTP in the cytosol. HMR_8471 (EC 2.7.4.14), encoded by CMPK1.
- dGDP + UDP <=> dGTP + UMP in the cytosol. HMR_7873 (EC 2.7.4.14), encoded by CMPK1.
- CDP + dGDP <=> CMP + dGTP in the cytosol. HMR_8448 (EC 2.7.4.14), encoded by CMPK1.
- dCDP + UDP <=> dCMP + UTP in the cytosol. HMR_8456 (EC 2.7.4.14), encoded by CMPK1.
- dCDP + GDP <=> dCMP + GTP in the cytosol. HMR_8461 (EC 2.7.4.3), encoded by AK5.
- CDP + dCDP <=> CTP + dCMP in the cytosol. HMR_8463 (EC 2.7.4.14), encoded by CMPK1.
- 2 CDP <=> CMP + CTP in the cytosol. HMR_8465 (EC 2.7.4.14), encoded by CMPK1.
- CDP + UDP <=> CMP + UTP in the cytosol. HMR_8467 (EC 2.7.4.14), encoded by CMPK1.
- ATP + deoxyguanosine => ADP + dGMP in the mitochondria. HMR_4601 (EC 2.7.1.113), encoded by DGUOK.
- ATP + deoxyadenosine => ADP + dAMP in the cytosol. HMR_4633 (EC 2.7.1.76), encoded by ADA.
- 2-deoxy-D-ribose-1-phosphate + uracil <=> deoxyuridine + Pi in the cytosol. HMR_4680 (EC 2.4.2.3), encoded by UPP1.
- ATP + deoxyuridine => ADP + dUMP in the cytosol. HMR_4641 (EC 2.7.1.21), encoded by TK1.
- 10-formyl-THF + GAR => N-formyl-GAR + THF in the cytosol. HMR_4806 (EC 2.1.2.2), encoded by GART.
- 0.18 ADP + 0.3 CDP + 0.34 GDP + 0.18 UDP => Pi + RNA in the cytosol. HMR_7162 (EC 2.7.7.8), encoded by PNPT1.
- AMP + H2O => adenosine + Pi in the lysosome. HMR_7713 (EC 3.1.3.5), encoded by NT5E.
- H2O + UMP => Pi + uridine in the lysosome. HMR_7716 (EC 3.1.3.5), encoded by NT5E.
- CMP + H2O => cytidine + Pi in the lysosome. HMR_7721 (EC 3.1.3.5), encoded by NT5E.
- dTMP + H2O => Pi + thymidine in the lysosome. HMR_7725 (EC 3.1.3.-), encoded by NT5C.
- GMP + H2O => guanosine + Pi in the lysosome. HMR_7728 (EC 3.1.3.5), encoded by NT5E.
- ADP + GDP <=> AMP + GTP in the cytosol. HMR_7800 (EC 2.7.4.3), encoded by AK5.
- ADP + GDP <=> AMP + GTP in the mitochondria. HMR_7801 (EC 2.7.4.10), encoded by AK3.
- 2 UDP <=> UMP + UTP in the nucleus. HMR_7866 (EC 2.7.4.14), encoded by CMPK1.
- CDP + UDP <=> CTP + UMP in the nucleus. HMR_7864 (EC 2.7.4.14), encoded by CMPK1.
- ADP + CTP <=> ATP + CDP in the nucleus. HMR_7885 (EC 2.7.4.6), encoded by NME1-NME2 or NME1.
- CDP + dGDP <=> CMP + dGTP in the nucleus. HMR_8449 (EC 2.7.4.14), encoded by CMPK1.
- dGDP + UDP <=> dGTP + UMP in the nucleus. HMR_7874 (EC 2.7.4.14), encoded by CMPK1.
- ADP + dGTP <=> ATP + dGDP in the nucleus. HMR_7888 (EC 2.7.4.6), encoded by NME1-NME2 or NME1.
- dCDP + dGDP <=> dCMP + dGTP in the nucleus. HMR_8451 (EC 2.7.4.14), encoded by CMPK1.
- 2 dCDP <=> dCMP + dCTP in the nucleus. HMR_8453 (EC 2.7.4.14), encoded by CMPK1.
- dADP + dCDP <=> dATP + dCMP in the nucleus. HMR_8455 (EC 2.7.4.14), encoded by CMPK1.
- dADP + UDP <=> dATP + UMP in the nucleus. HMR_7870 (EC 2.7.4.14), encoded by CMPK1.
- ADP + dATP <=> ATP + dADP in the nucleus. HMR_7892 (EC 2.7.4.6), encoded by NME1-NME2 or NME1.
- CDP + dADP <=> CMP + dATP in the nucleus. HMR_8470 (EC 2.7.4.14), encoded by CMPK1.
- GDP + UDP <=> GTP + UMP in the nucleus. HMR_7868 (EC 2.7.4.14), encoded by CMPK1.
- dCDP + UDP <=> dCTP + UMP in the nucleus. HMR_7872 (EC 2.7.4.14), encoded by CMPK1.
- ADP + dCTP <=> ATP + dCDP in the nucleus. HMR_7891 (EC 2.7.4.6), encoded by NME1-NME2 or NME1.
- dCDP + UDP <=> dCMP + UTP in the nucleus. HMR_8457 (EC 2.7.4.14), encoded by CMPK1.
- ADP + dCDP <=> ATP + dCMP in the nucleus. HMR_8459 (EC 2.7.4.14), encoded by CMPK1.
- CDP + dCDP <=> CTP + dCMP in the nucleus. HMR_8460 (EC 2.7.4.14), encoded by CMPK1.
- 2 CDP <=> CMP + CTP in the nucleus. HMR_8466 (EC 2.7.4.14), encoded by CMPK1.
- dCDP + GDP <=> dCMP + GTP in the nucleus. HMR_8462 (EC 2.7.4.14), encoded by CMPK1.
- ADP + dCMP <=> ATP + deoxycytidine in the nucleus. HMR_8478 (EC 2.7.1.74), encoded by DCK.
- dCMP + UDP <=> deoxycytidine + UTP in the nucleus. HMR_8479 (EC 2.7.1.74), encoded by DCK.
- deoxycytidine + H2O => deoxyuridine + NH3 in the nucleus. HMR_8480 (EC 3.5.4.5), encoded by AICDA.
- ADP + UTP <=> ATP + UDP in the nucleus. HMR_7884 (EC 2.7.4.6), encoded by NME1-NME2 or NME1.
- CDP + UDP <=> CMP + UTP in the nucleus. HMR_8468 (EC 2.7.4.14), encoded by CMPK1.
- CDP + dCDP <=> CMP + dCTP in the nucleus. HMR_8472 (EC 2.7.4.14), encoded by CMPK1.
- ADP + UDP <=> ATP + UMP in the nucleus. HMR_7876 (EC 2.7.4.14), encoded by CMPK1.
- ADP + CDP <=> ATP + CMP in the nucleus. HMR_8458 (EC 2.7.4.14), encoded by CMPK1.
- CDP + GDP <=> CMP + GTP in the nucleus. HMR_8464 (EC 2.7.4.14), encoded by CMPK1.
- ADP + UDP <=> ATP + UMP in the mitochondria. HMR_7875 (EC 2.7.4.14), encoded by CMPK2.
- H2O + UMP => Pi + uridine in the mitochondria. HMR_7717, encoded by NT5M.
- ADP + dITP <=> ATP + dIDP in the cytosol. HMR_7878 (EC 2.7.4.6), encoded by NME1-NME2 or NME3 or NME4 or NME5 or NME7 or NME6 or NME1 or NME2.
- dITP + H+ + H2O => dIMP + PPi in the cytosol. HMR_7879 (EC 3.6.1.19), encoded by ITPA.
- dIMP + H2O => deoxyinosine + H+ + Pi in the cytosol. HMR_7880 (EC 3.1.3.-), encoded by NT5C.
- ADP + dITP <=> ATP + dIDP in the nucleus. HMR_7881 (EC 2.7.4.6), encoded by NME1-NME2 or NME1.
- ADP + GTP <=> ATP + GDP in the nucleus. HMR_7882 (EC 2.7.4.6), encoded by NME1-NME2 or NME1.
- ADP + UTP <=> ATP + UDP in the mitochondria. HMR_7883 (EC 2.7.4.6), encoded by NME4.
- ADP + dTTP <=> ATP + dTDP in the mitochondria. HMR_7886 (EC 2.7.4.6), encoded by NME4.
- ADP + dTTP <=> ATP + dTDP in the nucleus. HMR_7887 (EC 2.7.4.6), encoded by NME1-NME2 or NME1.
- ADP + dUTP <=> ATP + dUDP in the nucleus. HMR_7889 (EC 2.7.4.6), encoded by NME1-NME2 or NME1.
- ADP + dCTP <=> ATP + dCDP in the mitochondria. HMR_7890 (EC 2.7.4.6), encoded by NME4.
- ADP + ITP <=> ATP + IDP in the nucleus. HMR_7893 (EC 2.7.4.6), encoded by NME1-NME2 or NME1.
- cGMP + H2O => GMP in the nucleus. HMR_8083 (EC 3.1.4.35), encoded by PDE4A or PDE8A or PDE4C or ENSG00000112541 or PDE8B or PDE1A or PDE1B or PDE11A or PDE6A or PDE6B or IL18BP or PDE5A or PDE3B or PDE6D or PDE9A or PDE7B or PDE3A or PDE4B or PDE6G or PDE2A or PDE7A.
- cGMP + H2O => GMP in the Golgi apparatus. HMR_8085 (EC 3.1.4.17), encoded by PDE4A or PDE8A or PDE4C or ENSG00000112541 or PDE8B or PDE1A or PDE1B or PDE11A or PDE6A or PDE6B or IL18BP or PDE5A or PDE3B or PDE6D or PDE9A or PDE7B or PDE3A or PDE4B or PDE6G or PDE2A or PDE7A.
- cAMP + H2O => AMP in the Golgi apparatus. HMR_8087 (EC 3.1.4.17), encoded by PDE4A or PDE8A or PDE4C or ENSG00000112541 or PDE8B or PDE1A or PDE1B or PDE11A or PDE6A or PDE6B or IL18BP or PDE5A or PDE3B or PDE6D or PDE9A or PDE7B or PDE3A or PDE4B or PDE6G or PDE2A or PDE7A.
- ADP-glucose + H2O => AMP + glucose-1-phosphate in the cytosol. HMR_8443 (EC 3.6.1.13), encoded by NUDT5 or ADPRM or NUDT9.
- ADP-mannose + H2O => AMP + mannose-1-phosphate in the cytosol. HMR_8444 (EC 3.6.1.13), encoded by NUDT5 or ADPRM or NUDT9.
- deoxyadenosine + H2O => deoxyinosine + NH3 in the extracellular. HMR_8473 (EC 3.5.4.4), encoded by ADA.
- ATP + 2 H2O => AMP + 2 Pi in the extracellular. HMR_8474 (EC 3.6.1.5, 3.6.1.6, 3.6.1.42), encoded by ENTPD2 or ENTPD1 or ENTPD3 or CANT1 or ENTPD5 or ENTPD8 or ENTPD4 or ENTPD6.
- H+ + NADPH + oxidized thioredoxin => NADP+ + thioredoxin in the mitochondria. HMR_8482 (EC 1.8.1.9), encoded by TXNRD2 or TXNRD3 or TXNRD1.
- dUTP + H2O => dUMP + PPi in the nucleus. HMR_8483 (EC 3.6.1.23), encoded by DUT.
- H2O + UDP => Pi + UMP in the Golgi apparatus. HMR_8485 (EC 3.6.1.6), encoded by CANT1 or ENTPD4 or ENTPD6.
- adenosine + Pi <=> adenine + ribose-1-phosphate in the cytosol. HMR_8486 (EC 2.4.2.1), encoded by PNP.
- H2O + UMP => Pi + uridine in the extracellular. HMR_8487 (EC 3.1.3.5), encoded by NT5C3A or NT5E.
- H2O + XTP => PPi + xanthosine-5-phosphate in the cytosol. HMR_8488 (EC 3.6.1.19), encoded by ITPA.
- H2O + ITP => IMP + PPi in the cytosol. HMR_8489 (EC 3.6.1.19), encoded by ITPA.
- ATP + dUMP => ADP + dUDP in the mitochondria. HMR_4640 (EC 2.7.4.4, 2.7.4.9), encoded by DTYMK.
- ATP + deoxyuridine => ADP + dUMP in the mitochondria. HMR_6625 (EC 2.7.1.21), encoded by TK2.
- dUMP + H2O => deoxyuridine + Pi in the mitochondria. HMR_6626 (EC 3.1.3.-), encoded by NT5C or NT5M.